One subsystem of P3_A10 (Mvgnu/glyclact), a genome-scale metabolic model of an organism or community that the file does not name: 4 reactions and 6 genes.
The model file names no subsystems; reactions are grouped by the subsystem or pathway that their identifiers have in BiGG, VMH, KEGG or MetaCyc, so a group may be only a fragment of its pathway.

1. Glutathione peroxidase, EC 1.11.1.9
   2 Reduced glutathione + Hydrogen peroxide => Oxidized glutathione + 2 H2O  (extracellular space)
   Genes: HBJIPAMK_01973
   Rhea 16833, 16834; KEGG R00274; MetaNetX MNXR100446

2. Glutathione peridoxase, EC 1.11.1.9
   2 Reduced glutathione + Hydrogen peroxide => Oxidized glutathione + 2 H2O  (cytosol)
   Genes: HBJIPAMK_01973 or HBJIPAMK_05049 or HBJIPAMK_05795
   Rhea 16833, 16834; KEGG R00274; MetaNetX MNXR100446

3. Glutathione hydralase (periplasmic), EC 3.4.19.13
   Reduced glutathione + H2O => Cys Gly + L-Glutamate  (cytosol)
   Genes: HBJIPAMK_03755
   Rhea 28807, 28808; KEGG R00494; MetaNetX MNXR100136

4. 5-Oxoproline amidohydrolase (ATP-hydrolysing) (ir), EC 3.5.2.9
   5-Oxoproline + ATP + 2 H2O => ADP + L-Glutamate + H+ + Phosphate  (cytosol)
   Genes: HBJIPAMK_00099 or (HBJIPAMK_00098 and HBJIPAMK_00099)
   Rhea 10348, 10349; KEGG R00251; MetaNetX MNXR138674

Genes: HBJIPAMK_01973, HBJIPAMK_05049, HBJIPAMK_05795, HBJIPAMK_03755, HBJIPAMK_00099, HBJIPAMK_00098

Subsystem: Glutathione metabolism